A KEGG organism pathway
Organism: Rhizobium rhizogenes K599 (Prokaryotes > Bacteria > Alphaproteobacteria > Rhizobium)
Projected from a reference pathway through KEGG orthologs, so not all of it need apply to this organism.

[Reactions]
Succinate + Quinone => Fumarate + Hydroquinone. Quinone + Succinate <=> Hydroquinone + Fumarate (R02164, EC 1.3.5.1). Catalysed by succinate dehydrogenase flavoprotein subunit: B0909_25240; succinate dehydrogenase iron-sulfur subunit: B0909_25230; succinate dehydrogenase cytochrome b subunit: sdhC (B0909_25250); succinate dehydrogenase membrane anchor subunit: sdhD (B0909_25245).
Ubiquinone + NADH + H+ => Ubiquinol + NAD+. Ubiquinone + NADH + H+ + 4 H+ <=> Ubiquinol + NAD+ + 4 H+ (R11945, EC 7.1.1.2). Catalysed by NADH-quinone oxidoreductase subunit A: B0909_07065; NADH-quinone oxidoreductase subunit B: B0909_07060; NADH-quinone oxidoreductase subunit C: B0909_07055; NADH-quinone oxidoreductase subunit D: B0909_07045; NADH-quinone oxidoreductase subunit E: B0909_07035; NADH-quinone oxidoreductase subunit F: nuoF (B0909_07030); NADH-quinone oxidoreductase subunit G: B0909_07025; NADH-quinone oxidoreductase subunit H: nuoH (B0909_07020); NADH-quinone oxidoreductase subunit I: nuoI (B0909_07015); NADH-quinone oxidoreductase subunit J: B0909_07010; NADH-quinone oxidoreductase subunit K: nuoK (B0909_07005); NADH-quinone oxidoreductase subunit L: B0909_07000; NADH-quinone oxidoreductase subunit M: B0909_06995; NADH-quinone oxidoreductase subunit N: nuoN (B0909_06990).

[Other genes on the map]
B0909_02955: NAD(P)/FAD-dependent oxidoreductase [K03885; EC 1.6.5.9]
petA (B0909_01905): ubiquinol-cytochrome c reductase iron-sulfur subunit [K00411; EC 7.1.1.8]
B0909_01910: cytochrome b [K00412]
B0909_01915: cytochrome c1 family protein [K00413]
B0909_09630: protoheme IX farnesyltransferase [K02257; EC 2.5.1.141]
cyoD (B0909_12790): cytochrome o ubiquinol oxidase subunit IV [K02300]
B0909_09615: cytochrome c oxidase subunit 3 [K02276; EC 7.1.1.9]
ctaD (B0909_09635): cytochrome c oxidase subunit I [K02274; EC 7.1.1.9]
coxB (B0909_09640): cytochrome c oxidase subunit II [K02275; EC 7.1.1.9]
B0909_09620: cytochrome c oxidase assembly protein [K02258]
B0909_07190: heme A synthase [K02259; EC 1.17.99.9]
ccoN (B0909_05840): cytochrome-c oxidase, cbb3-type subunit I [K00404; EC 7.1.1.9]
ccoO (B0909_05845): cytochrome-c oxidase, cbb3-type subunit II [K00405]
B0909_05850: CcoQ/FixQ family Cbb3-type cytochrome c oxidase assembly chaperone [K00407]
ccoP (B0909_05855): cytochrome-c oxidase, cbb3-type subunit III [K00406]
cyoC (B0909_12785): cytochrome o ubiquinol oxidase subunit III [K02299]
cyoB (B0909_12780): cytochrome o ubiquinol oxidase subunit I [K02298; EC 7.1.1.3]
cyoA (B0909_12775): ubiquinol oxidase subunit II [K02297; EC 7.1.1.3]
B0909_17310: cytochrome bd-I ubiquinol oxidase subunit CydA [K00425; EC 7.1.1.7]
cydB (B0909_17305): cytochrome d ubiquinol oxidase subunit II [K00426; EC 7.1.1.7]
cydX (B0909_17300): cytochrome bd-I oxidase subunit CydX [K00424; EC 7.1.1.7]
B0909_12985: cytochrome c family protein [K08738]
B0909_17625: cytochrome c family protein [K08738]
B0909_15990: cytochrome c family protein [K08738]
B0909_25140: F0F1 ATP synthase subunit alpha [K02111; EC 7.1.2.2, 7.2.2.1]
atpD (B0909_25130): F0F1 ATP synthase subunit beta [K02112; EC 7.1.2.2, 7.2.2.1]
B0909_25135: F0F1 ATP synthase subunit gamma [K02115]
B0909_25145: F0F1 ATP synthase subunit delta [K02113]
B0909_25125: F0F1 ATP synthase subunit epsilon [K02114]
B0909_17885: F0F1 ATP synthase subunit A [K02108]
B0909_09910: F0F1 ATP synthase subunit A [K02108]
B0909_09895: F0F1 ATP synthase subunit B [K02109]
B0909_09900: F0F1 ATP synthase subunit B [K02109]
B0909_09905: F0F1 ATP synthase subunit C [K02110]
B0909_25325: inorganic diphosphatase [K01507; EC 3.6.1.1]
B0909_07650: RNA degradosome polyphosphate kinase [K00937; EC 2.7.4.1]
ppk2 (B0909_11360): polyphosphate kinase 2 [K22468; EC 2.7.4.34]

The pathway described above: Oxidative phosphorylation - Rhizobium rhizogenes K599
KEGG pathway aro00190
Class: Metabolism > Energy metabolism

[Modules complete in this genome]
Cytochrome c oxidase, cbb3-type (M00156)
Cytochrome bd ubiquinol oxidase (M00153)
NADH:quinone oxidoreductase, prokaryotes (M00144)
Succinate dehydrogenase, prokaryotes (M00149)
Cytochrome bc1 complex respiratory unit (M00151)
Cytochrome c oxidase, prokaryotes (M00155)
Cytochrome o ubiquinol oxidase (M00417)
F-type ATPase, prokaryotes and chloroplasts (M00157)
